# Metabolic pathways - Pseudomonas sichuanensis (part 9 of 10)
KEGG pathway psih01100
Organism: Pseudomonas sichuanensis (Prokaryotes > Bacteria > other Gammaproteobacteria > Pseudomonas)
Projected from a reference pathway through KEGG orthologs, so not all of it need apply to this organism.

Further reactions
Links Enzyme N6-(lipoyl)lysine + 4-Methyl-2-oxopentanoate and [Dihydrolipoyllysine-residue (2-methylpropanoyl)transferase] S-(3-methylbutanoyl)dihydrolipoyllysine. 4-Methyl-2-oxopentanoate + Enzyme N6-(lipoyl)lysine <=> [Dihydrolipoyllysine-residue (2-methylpropanoyl)transferase] S-(3-methylbutanoyl)dihydrolipoyllysine + CO2 (R01702, EC 1.2.4.4). Catalysed by 2-oxoisovalerate dehydrogenase E1 component subunit alpha: LOY51_19580; 2-oxoisovalerate dehydrogenase E1 component subunit beta: LOY51_19585.
GDP-mannose <=> GDP-D-mannuronate. GDP-mannose + H2O + 2 NAD+ <=> GDP-D-mannuronate + 2 NADH + 2 H+ (R00880, EC 1.1.1.132). Catalysed by GDP-mannose 6-dehydrogenase: LOY51_04705.
GDP-D-mannuronate <=> (beta-D-Mannuronate)n. GDP-D-mannuronate + (beta-D-Mannuronate)n <=> (beta-D-Mannuronate)n + GDP (R08692, EC 2.4.1.33). Catalysed by mannuronan synthase: alg8 (LOY51_04700); mannuronan synthase: LOY51_04695.
(beta-D-Mannuronate)n <=> (Alginate)n (R08693, EC 5.1.3.37). Catalysed by mannuronan 5-epimerase: algG (LOY51_04680).
(Alginate)n <=> Oligouronide with 4-deoxy-alpha-L-erythro-hex-4-enopyranuronosyl group (R03706, EC 4.2.2.3). Catalysed by poly(beta-D-mannuronate) lyase: LOY51_04670.
L-Alanine <=> D-Alanine (R00401, EC 5.1.1.1). Catalysed by alanine racemase: alr (LOY51_26230).
(1R,6S)-1,6-Dihydroxycyclohexa-2,4-diene-1-carboxylate <=> Benzoate. Benzoate + NADPH + H+ + Oxygen <=> (1R,6S)-1,6-Dihydroxycyclohexa-2,4-diene-1-carboxylate + NADP+ (R05622, EC 1.14.12.10). Catalysed by benzoate/toluate 1,2-dioxygenase subunit alpha: benA; benzoate/toluate 1,2-dioxygenase subunit beta: benB; benzoate/toluate 1,2-dioxygenase reductase component: LOY51_13765.
Formate <=> CO2. Formate + NAD+ <=> H+ + CO2 + NADH (R00519, EC 1.17.1.9). Catalysed by formate dehydrogenase major subunit: fdnG (LOY51_02950), fdhF (LOY51_09540); formate dehydrogenase iron-sulfur subunit: fdxH (LOY51_02955), LOY51_09535; formate dehydrogenase subunit delta: LOY51_09545; formate dehydrogenase subunit gamma: LOY51_02960, LOY51_09530.
L-Citrulline <=> L-Arginine. L-Arginine + H2O <=> L-Citrulline + Ammonia (R00552, EC 3.5.3.6). Catalysed by arginine deiminase: arcA (LOY51_21445).
4-Guanidinobutanamide <=> 4-Guanidinobutanoate. 4-Guanidinobutanamide + H2O <=> 4-Guanidinobutanoate + Ammonia (R03180, EC 3.5.1.4). Catalysed by amidase: LOY51_17480.
4-Guanidinobutanoate <=> 4-Aminobutanoate. 4-Guanidinobutanoate + H2O <=> 4-Aminobutanoate + Urea (R01990, EC 3.5.3.7). Catalysed by guanidinobutyrase: speB (LOY51_19955).
L-Arginine <=> D-Arginine (R00567, EC 5.1.1.10). Catalysed by amino-acid racemase: alr.
5-Guanidino-2-oxopentanoate <=> 4-Guanidinobutanal. 5-Guanidino-2-oxopentanoate <=> 4-Guanidinobutanal + CO2 (R03178, EC 4.1.1.75). Catalysed by 5-guanidino-2-oxopentanoate decarboxylase: LOY51_15675.
4-Guanidinobutanal <=> 4-Guanidinobutanoate. 4-Guanidinobutanal + NAD+ + H2O <=> 4-Guanidinobutanoate + NADH + H+ (R03177, EC 1.2.1.54). Catalysed by 4-guanidinobutyraldehyde dehydrogenase / NAD-dependent aldehyde dehydrogenase: LOY51_26275.
L-Arginine <=> 5-Guanidino-2-oxopentanoate. L-Arginine + Pyruvate <=> 5-Guanidino-2-oxopentanoate + L-Alanine (R08197, EC 2.6.1.84). Catalysed by arginine:pyruvate transaminase: LOY51_14300, LOY51_15670.
Indole <=> L-Tryptophan. L-Serine + Indole <=> L-Tryptophan + H2O (R00674, EC 4.2.1.20). Catalysed by tryptophan synthase alpha chain: trpA; tryptophan synthase beta chain: trpB.
3-Dehydroshikimate <=> Shikimate. Shikimate + PQQ <=> 3-Dehydroshikimate + PQQH2 (R02415, EC 1.1.5.8). Catalysed by quinate dehydrogenase (quinone): LOY51_16100.
3-Dehydroshikimate <=> Shikimate. Shikimate + NAD+ <=> 3-Dehydroshikimate + NADH + H+ (R06847, EC 1.1.1.24). Catalysed by quinate/shikimate dehydrogenase (NAD+): LOY51_11845.
Pyridoxal phosphate <=> Pyridoxamine phosphate. Pyridoxamine phosphate + H2O + Oxygen <=> Pyridoxal phosphate + Ammonia + Hydrogen peroxide (R00277, EC 1.4.3.5). Catalysed by pyridoxamine 5'-phosphate oxidase: pdxH.
Pyridoxamine phosphate <=> Pyridoxamine. ATP + Pyridoxamine <=> ADP + Pyridoxamine phosphate (R02493, EC 2.7.1.35). Catalysed by pyridoxine kinase: pdxY.
D-Glucono-1,5-lactone <=> D-Glucose. D-Glucose + Ubiquinone <=> D-Glucono-1,5-lactone + Ubiquinol (R06620, EC 1.1.5.2). Catalysed by quinoprotein glucose dehydrogenase: LOY51_05600.
D-Gluconic acid <=> 6-Phospho-D-gluconate. ATP + D-Gluconic acid <=> ADP + 6-Phospho-D-gluconate (R01737, EC 2.7.1.12). Catalysed by gluconokinase: LOY51_14235.
O-Phospho-L-serine <=> L-Cysteine. O-Phospho-L-serine + Hydrogen sulfide <=> L-Cysteine + Orthophosphate (R07274, EC 2.5.1.47). Catalysed by cysteine synthase: cysK.
Tryptamine <=> Indole-3-acetaldehyde. Tryptamine + H2O + Oxygen <=> Indole-3-acetaldehyde + Ammonia + Hydrogen peroxide (R02173, EC 1.4.3.4). Catalysed by monoamine oxidase: LOY51_24720.
Thymine <=> Thymidine. Thymidine + Orthophosphate <=> Thymine + 2-Deoxy-D-ribose 1-phosphate (R01570, EC 2.4.2.2). Catalysed by purine/pyrimidine-nucleoside phosphorylase: LOY51_18955.
dTTP <=> dTMP. dTTP + H2O <=> dTMP + Diphosphate (R11323, EC 3.6.1.9, 3.6.1.-). Catalysed by nucleoside triphosphate diphosphatase: mazG; nucleoside triphosphate pyrophosphatase: LOY51_21735.
dTMP <=> Thymine. dTMP + H2O <=> Thymine + 2-Deoxy-D-ribose 1-phosphate (R12956, EC 3.2.2.10). Catalysed by pyrimidine/purine-5'-nucleotide nucleosidase: ppnN.
Thymidine <=> dTMP. dTMP + H2O <=> Thymidine + Orthophosphate (R01569, EC 3.1.3.5). Catalysed by 5'-nucleotidase: LOY51_16210; 5'/3'-nucleotidase: surE.
7,8-Diaminononanoate <=> 8-Amino-7-(carboxyamino)nonanoate. 7,8-Diaminononanoate + CO2 <=> 8-Amino-7-(carboxyamino)nonanoate (R12933, EC 6.3.3.3). Catalysed by dethiobiotin synthetase: bioD.
3-Hydroxypimeloyl-CoA <=> 3-Oxopimeloyl-CoA. 3-Hydroxypimeloyl-CoA + NAD+ <=> 3-Oxopimeloyl-CoA + NADH + H+ (R05305, EC 1.1.1.35). Catalysed by 3-hydroxyacyl-CoA dehydrogenase / enoyl-CoA hydratase / 3-hydroxybutyryl-CoA epimerase / enoyl-CoA isomerase: fadB.
3-Oxopimeloyl-CoA <=> Glutaryl-CoA. 3-Oxopimeloyl-CoA + CoA <=> Glutaryl-CoA + Acetyl-CoA (R05586, EC 2.3.1.16). Catalysed by acetyl-CoA acyltransferase: fadA.
Biotin <=> Biotinyl-5'-AMP. ATP + Biotin <=> Diphosphate + Biotinyl-5'-AMP (R01074, EC 6.3.4.15). Catalysed by BirA family transcriptional regulator, biotin operon repressor / biotin---[acetyl-CoA-carboxylase] ligase: birA (LOY51_02465).
Biotinyl-5'-AMP <=> Holo-[carboxylase]. Biotinyl-5'-AMP + Apo-[carboxylase] <=> AMP + Holo-[carboxylase] (R05145, EC 6.3.4.15). Catalysed by BirA family transcriptional regulator, biotin operon repressor / biotin---[acetyl-CoA-carboxylase] ligase: birA.
(S)-Allantoin <=> (R)(-)-Allantoin (R03925, EC 5.1.99.3). Catalysed by allantoin racemase: LOY51_08605.
(S)-Ureidoglycine <=> (S)-Ureidoglycolate. (S)-Ureidoglycine + H2O <=> (S)-Ureidoglycolate + Ammonia (R05554, EC 3.5.3.26). Catalysed by (S)-ureidoglycine aminohydrolase: LOY51_14505.
(S)-Ureidoglycolate <=> Urea. (S)-Ureidoglycolate <=> Glyoxylate + Urea (R00776, EC 4.3.2.3). Catalysed by ureidoglycolate lyase: LOY51_08740.
Urea <=> HCO3-. Urea + 2 H2O <=> HCO3- + 2 Ammonia (R13420, EC 3.5.1.5). Catalysed by urease subunit alpha: ureC (LOY51_16170); urease subunit beta: LOY51_16175; urease subunit gamma: LOY51_16180.
HCO3- <=> CO2. HCO3- + H+ <=> CO2 + H2O (R10092, EC 4.2.1.1). Catalysed by carbonic anhydrase: LOY51_00275, LOY51_10590.
alpha-Maltose 1-phosphate <=> Amylose. alpha-Maltose 1-phosphate + Amylose(n) <=> Orthophosphate + Amylose(n+2) (R09994, EC 2.4.99.16). Catalysed by starch synthase (maltosyl-transferring): LOY51_10185.
Starch <=> Dextrin. Starch <=> Dextrin + Maltose (R02112, EC 3.2.1.1). Catalysed by maltose alpha-D-glucosyltransferase / alpha-amylase: treS (LOY51_10190).
Maltodextrin <=> Maltose. Maltodextrin + H2O <=> Maltose (R11262, EC 3.2.1.1). Catalysed by maltose alpha-D-glucosyltransferase / alpha-amylase: treS.
Maltose <=> alpha,alpha-Trehalose (R01557, EC 5.4.99.16). Catalysed by maltose alpha-D-glucosyltransferase / alpha-amylase: treS.
Maltose <=> D-Glucose. Amylose + n D-Glucose <=> n Maltose (R05196, EC 2.4.1.25). Catalysed by 4-alpha-glucanotransferase: malQ.
S-Adenosyl-L-homocysteine <=> S-Inosyl-L-homocysteine. S-Adenosyl-L-homocysteine + H2O <=> S-Inosyl-L-homocysteine + Ammonia (R00193, EC 3.5.4.28). Catalysed by 5-methylthioadenosine/S-adenosylhomocysteine deaminase: LOY51_07320.
Tetrahydrobiopterin <=> 4a-Hydroxytetrahydrobiopterin. L-Phenylalanine + Tetrahydrobiopterin + Oxygen <=> L-Tyrosine + 4a-Hydroxytetrahydrobiopterin (R07211, EC 1.14.16.1). Catalysed by phenylalanine-4-hydroxylase: phhA.
4a-Hydroxytetrahydrobiopterin <=> Dihydrobiopterin. 4a-Hydroxytetrahydrobiopterin <=> Dihydrobiopterin + H2O (R04734, EC 4.2.1.96). Catalysed by 4a-hydroxytetrahydrobiopterin dehydratase: LOY51_19760.
Tetrahydrobiopterin <=> 7,8-Dihydrobiopterin. Tetrahydrobiopterin + NADP+ <=> 7,8-Dihydrobiopterin + NADPH + H+ (R11765, EC 1.5.1.3). Catalysed by dihydrofolate reductase: LOY51_25645.
L-Ornithine <=> L-Proline. L-Ornithine <=> L-Proline + Ammonia (R00671, EC 4.3.1.12). Catalysed by ornithine cyclodeaminase: LOY51_09720.
O-Acetyl-L-serine <=> S-Sulfo-L-cysteine. O-Acetyl-L-serine + Thiosulfate <=> S-Sulfo-L-cysteine + Acetate (R03132, EC 2.5.1.144). Catalysed by S-sulfo-L-cysteine synthase (O-acetyl-L-serine-dependent): cysM (LOY51_06590).
Naringenin <=> Naringenin 7-O-beta-D-glucoside. Naringenin 7-O-beta-D-glucoside + H2O <=> Naringenin + beta-D-Glucose (R13081, EC 3.2.1.21). Catalysed by beta-glucosidase: bglX.
Tyramine <=> 4-Hydroxyphenylacetaldehyde. Tyramine + H2O + Oxygen <=> 4-Hydroxyphenylacetaldehyde + Ammonia + Hydrogen peroxide (R02382, EC 1.4.3.4). Catalysed by monoamine oxidase: LOY51_24720.
(S)-4-Hydroxymandelonitrile <=> Dhurrin. Dhurrin + H2O <=> (S)-4-Hydroxymandelonitrile + beta-D-Glucose (R10035, EC 3.2.1.21). Catalysed by beta-glucosidase: bglX.
Galactosylceramide <=> Sulfatide. Sulfatide + H2O <=> Galactosylceramide + Sulfate (R04856, EC 3.1.6.1). Catalysed by arylsulfatase: LOY51_13450.
Reduced FMN <=> FMN. Reduced FMN + NADP+ <=> FMN + NADPH + H+ (R05706, EC 1.5.1.38). Catalysed by FMN reductase: ssuE.
Reduced FMN <=> Dimethylbenzimidazole. Reduced FMN + Oxygen <=> Dimethylbenzimidazole + D-Erythrose 4-phosphate + H2O (R09083, EC 1.13.11.79). Catalysed by 5,6-dimethylbenzimidazole synthase: bluB (LOY51_06685).
Reduced FMN <=> Prenylated FMNH2. Dimethylallyl phosphate + Reduced FMN <=> Prenylated FMNH2 + Orthophosphate (R11225, EC 2.5.1.129). Catalysed by flavin prenyltransferase: ubiX.
2-Hydroxy-5-carboxymethylmuconate semialdehyde <=> 5-Carboxymethyl-2-hydroxymuconate. 2-Hydroxy-5-carboxymethylmuconate semialdehyde + NADP+ + H2O <=> 5-Carboxymethyl-2-hydroxymuconate + NADPH + H+ (R04419, EC 1.1.1.312). Catalysed by 2-hydroxy-4-carboxymuconate semialdehyde hemiacetal dehydrogenase: LOY51_14785.
2-Hydroxyhepta-2,4-dienedioate <=> 2,4-Dihydroxyhept-2-enedioate. 2-Hydroxyhepta-2,4-dienedioate + H2O <=> 2,4-Dihydroxyhept-2-enedioate (R06897, EC 4.2.1.-). Catalysed by 2-oxo-hept-3-ene-1,7-dioate hydratase: hpaH (LOY51_12970).
2-Oxohept-3-enedioate <=> 2,4-Dihydroxyhept-2-enedioate. 2-Oxohept-3-enedioate + H2O <=> 2,4-Dihydroxyhept-2-enedioate (R04132, EC 4.2.1.-). Catalysed by 2-oxo-hept-3-ene-1,7-dioate hydratase: hpaH.
Methylamine <=> Formaldehyde. Methylamine + H2O + 2 Amicyanin <=> Formaldehyde + Ammonia + 2 Reduced amicyanin + 2 H+ (R00606, EC 1.4.9.1). Catalysed by quinohemoprotein amine dehydrogenase: peaA (LOY51_14115).
Formaldehyde <=> Formate. Formaldehyde + NAD+ + H2O <=> Formate + NADH + H+ (R00604, EC 1.2.1.46). Catalysed by glutathione-independent formaldehyde dehydrogenase: fdhA (LOY51_01865).
S-(Hydroxymethyl)glutathione <=> S-Formylglutathione. S-(Hydroxymethyl)glutathione + NAD+ <=> S-Formylglutathione + NADH + H+ (R06983, EC 1.1.1.284). Catalysed by S-(hydroxymethyl)glutathione dehydrogenase / alcohol dehydrogenase: LOY51_20805.
S-Formylglutathione <=> Formate. S-Formylglutathione + H2O <=> Formate + Glutathione (R00527, EC 3.1.2.12). Catalysed by S-formylglutathione hydrolase: fghA (LOY51_20800).
D-Galacturonate <=> D-Galactaro-1,5-lactone. D-Galacturonate + NAD+ <=> D-Galactaro-1,5-lactone + NADH + H+ (R10841, EC 1.1.1.203). Catalysed by uronate dehydrogenase: LOY51_06380, LOY51_14840.
Molybdoenzyme molybdenum cofactor <=> Guanylyl molybdenum cofactor. Molybdoenzyme molybdenum cofactor + GTP <=> Guanylyl molybdenum cofactor + Diphosphate (R11581, EC 2.7.7.77). Catalysed by molybdenum cofactor guanylyltransferase: mobA (LOY51_14090).
Molybdoenzyme molybdenum cofactor <=> Cytidylyl molybdenum cofactor. Molybdoenzyme molybdenum cofactor + CTP <=> Cytidylyl molybdenum cofactor + Diphosphate (R11582, EC 2.7.7.76). Catalysed by molybdenum cofactor cytidylyltransferase: LOY51_12815.
Dopamine <=> 3,4-Dihydroxyphenylacetaldehyde. Dopamine + H2O + Oxygen <=> 3,4-Dihydroxyphenylacetaldehyde + Ammonia + Hydrogen peroxide (R04300, EC 1.4.3.4). Catalysed by monoamine oxidase: LOY51_24720.
3-Methoxytyramine <=> 3-Methoxy-4-hydroxyphenylacetaldehyde. 3-Methoxytyramine + H2O + Oxygen <=> 3-Methoxy-4-hydroxyphenylacetaldehyde + Hydrogen peroxide + Ammonia (R04890, EC 1.4.3.4). Catalysed by monoamine oxidase: LOY51_24720.
5-Oxoproline <=> L-Glutamate. ATP + 5-Oxoproline + 2 H2O <=> ADP + Orthophosphate + L-Glutamate (R00251, EC 3.5.2.9). Catalysed by 5-oxoprolinase (ATP-hydrolysing) subunit A: LOY51_07165; 5-oxoprolinase (ATP-hydrolysing) subunit B: pxpB (LOY51_07170); 5-oxoprolinase (ATP-hydrolysing) subunit C: LOY51_07175.
Propanoate <=> Propanoyl-CoA. ATP + Propanoate + CoA <=> ADP + Orthophosphate + Propanoyl-CoA (R00920, EC 6.2.1.13). Catalysed by acetate---CoA ligase (ADP-forming): LOY51_15680.
Propanoate <=> Propanoyl-CoA. ATP + Propanoate + CoA <=> AMP + Diphosphate + Propanoyl-CoA (R00925, EC 6.2.1.1, 6.2.1.17). Catalysed by acetyl-CoA synthetase: acs, LOY51_18460; propionyl-CoA synthetase: LOY51_10060.
myo-Inositol 4-phosphate <=> myo-Inositol. myo-Inositol 4-phosphate + H2O <=> myo-Inositol + Orthophosphate (R01186, EC 3.1.3.25). Catalysed by myo-inositol-1(or 4)-monophosphatase: suhB.
Agmatine <=> N-Carbamoylputrescine. Agmatine + H2O <=> N-Carbamoylputrescine + Ammonia (R01416, EC 3.5.3.12). Catalysed by agmatine deiminase: aguA (LOY51_01530), LOY51_04375, LOY51_04390, aguA (LOY51_16650).
N-Carbamoylputrescine <=> Putrescine. N-Carbamoylputrescine + H2O <=> Putrescine + CO2 + Ammonia (R01152, EC 3.5.1.53). Catalysed by N-carbamoylputrescine amidase: aguB (LOY51_04385).
4-Aminobutyraldehyde <=> 4-Aminobutanoate. 4-Aminobutyraldehyde + NADP+ + H2O <=> 4-Aminobutanoate + NADPH + H+ (R01986, EC 1.2.1.3). Catalysed by aldehyde dehydrogenase (NAD+): LOY51_15665.
4-Aminobutyraldehyde <=> 4-Aminobutanoate. 4-Aminobutyraldehyde + NAD+ + H2O <=> 4-Aminobutanoate + NADH + H+ (R02549, EC 1.2.1.19, 1.2.1.3, 1.2.1.-). Catalysed by aldehyde dehydrogenase (NAD+): LOY51_15665; aminobutyraldehyde dehydrogenase: LOY51_05950; 4-guanidinobutyraldehyde dehydrogenase / NAD-dependent aldehyde dehydrogenase: LOY51_26275.
Putrescine <=> 4-Aminobutyraldehyde. Putrescine + Pyruvate <=> 4-Aminobutyraldehyde + L-Alanine (R08714, EC 2.6.1.113). Catalysed by putrescine---pyruvate transaminase: LOY51_01250, LOY51_11825.
Carboxyspermidine <=> Spermidine. Carboxyspermidine <=> Spermidine + CO2 (R09081, EC 4.1.1.96). Catalysed by carboxynorspermidine decarboxylase: LOY51_17520.
L-Noradrenaline <=> 3,4-Dihydroxymandelaldehyde. L-Noradrenaline + H2O + Oxygen <=> 3,4-Dihydroxymandelaldehyde + Ammonia + Hydrogen peroxide (R02532, EC 1.4.3.4). Catalysed by monoamine oxidase: LOY51_24720.
3,4-Dihydroxymandelaldehyde <=> L-Adrenaline. L-Adrenaline + H2O + Oxygen <=> 3,4-Dihydroxymandelaldehyde + Methylamine + Hydrogen peroxide (R02919, EC 1.4.3.4). Catalysed by monoamine oxidase: LOY51_24720.
L-Metanephrine <=> 3-Methoxy-4-hydroxyphenylglycolaldehyde. L-Metanephrine + H2O + Oxygen <=> 3-Methoxy-4-hydroxyphenylglycolaldehyde + Hydrogen peroxide + Methylamine (R04894, EC 1.4.3.4). Catalysed by monoamine oxidase: LOY51_24720.
3,4-Dihydroxymandelaldehyde <=> 3,4-Dihydroxyphenylethyleneglycol. 3,4-Dihydroxyphenylethyleneglycol + NAD+ <=> 3,4-Dihydroxymandelaldehyde + NADH + H+ (R04880, EC 1.1.1.1). Catalysed by S-(hydroxymethyl)glutathione dehydrogenase / alcohol dehydrogenase: LOY51_20805; alcohol dehydrogenase: yiaY (LOY51_14150).
L-Normetanephrine <=> 3-Methoxy-4-hydroxyphenylglycolaldehyde. L-Normetanephrine + H2O + Oxygen <=> 3-Methoxy-4-hydroxyphenylglycolaldehyde + Ammonia + Hydrogen peroxide (R04893, EC 1.4.3.4). Catalysed by monoamine oxidase: LOY51_24720.
Creatinine <=> N-Methylhydantoin. Creatinine + H2O <=> N-Methylhydantoin + Ammonia (R02922, EC 3.5.4.21). Catalysed by cytosine/creatinine deaminase: LOY51_10605; cytosine/creatinine deaminase: LOY51_12375.
L-Glutamate 5-semialdehyde <=> L-Glutamate. L-Glutamate 5-semialdehyde + NAD+ + H2O <=> L-Glutamate + NADH + H+ (R00245, EC 1.2.1.88). Catalysed by RHH-type transcriptional regulator, proline utilization regulon repressor / proline dehydrogenase / delta 1-pyrroline-5-carboxylate dehydrogenase: putA.
3'-Phosphoadenylyl sulfate <=> Adenylyl sulfate. 3'-Phosphoadenylyl sulfate + H2O <=> Adenylyl sulfate + Orthophosphate (R00508, EC 3.1.3.7). Catalysed by 3'(2'), 5'-bisphosphate nucleotidase: cysQ (LOY51_01485).
sn-Glycerol 3-phosphate <=> Glycerone phosphate. sn-Glycerol 3-phosphate + NAD+ <=> Glycerone phosphate + NADH + H+ (R00842, EC 1.1.1.94). Catalysed by glycerol-3-phosphate dehydrogenase (NAD(P)+): LOY51_18655.
sn-Glycerol 3-phosphate <=> Glycerone phosphate. sn-Glycerol 3-phosphate + NADP+ <=> Glycerone phosphate + NADPH + H+ (R00844, EC 1.1.1.94). Catalysed by glycerol-3-phosphate dehydrogenase (NAD(P)+): LOY51_18655.
sn-Glycerol 3-phosphate <=> Glycerol. ATP + Glycerol <=> ADP + sn-Glycerol 3-phosphate (R00847, EC 2.7.1.30). Catalysed by glycerol kinase: glpK (LOY51_05735).
sn-Glycerol 3-phosphate <=> Glycerone phosphate. sn-Glycerol 3-phosphate + FAD <=> Glycerone phosphate + FADH2 (R00848, EC 1.1.5.3). Catalysed by glycerol-3-phosphate dehydrogenase: glpD (LOY51_05725).
sn-Glycerol 3-phosphate <=> 1-Acyl-sn-glycerol 3-phosphate. Acyl phosphate + sn-Glycerol 3-phosphate <=> 1-Acyl-sn-glycerol 3-phosphate + Orthophosphate (R12241, EC 2.3.1.275). Catalysed by acyl phosphate:glycerol-3-phosphate acyltransferase: plsY (LOY51_02215).
1,2-Diacyl-sn-glycerol <=> Phosphatidate. ATP + 1,2-Diacyl-sn-glycerol <=> ADP + Phosphatidate (R02240, EC 2.7.1.107). Catalysed by diacylglycerol kinase (ATP): LOY51_20610.
3-(Methylthio)propanoate <=> 1,2-Dihydroxy-5-(methylthio)pent-1-en-3-one. 1,2-Dihydroxy-5-(methylthio)pent-1-en-3-one + Oxygen <=> 3-(Methylthio)propanoate + Formate + CO (R07363, EC 1.13.11.53). Catalysed by 1,2-dihydroxy-3-keto-5-methylthiopentene dioxygenase: LOY51_07610.
1-Aminocyclopropane-1-carboxylate <=> 2-Oxobutanoate. 1-Aminocyclopropane-1-carboxylate + H2O <=> 2-Oxobutanoate + Ammonia (R00997, EC 3.5.99.7). Catalysed by 1-aminocyclopropane-1-carboxylate deaminase: LOY51_08310.
Ethanolamine <=> Acetaldehyde. Ethanolamine <=> Acetaldehyde + Ammonia (R00749, EC 4.3.1.7). Catalysed by ethanolamine ammonia-lyase large subunit: LOY51_03230; ethanolamine ammonia-lyase small subunit: eutC (LOY51_03225).
CDP-diacylglycerol <=> Phosphatidylglycerophosphate. CDP-diacylglycerol + sn-Glycerol 3-phosphate <=> CMP + Phosphatidylglycerophosphate (R01801, EC 2.7.8.5). Catalysed by CDP-diacylglycerol---glycerol-3-phosphate 3-phosphatidyltransferase: pgsA (LOY51_18015).
Cardiolipin <=> Phosphatidylglycerol. 2 Phosphatidylglycerol <=> Cardiolipin + Glycerol (R07390, EC 2.7.8.-). Catalysed by cardiolipin synthase A/B: clsB (LOY51_15475), LOY51_22250, cls (LOY51_26735).
Cardiolipin <=> Phosphatidylglycerol. Phosphatidylglycerol + Phosphatidylethanolamine <=> Cardiolipin + Ethanolamine (R11062, EC 2.7.8.-). Catalysed by cardiolipin synthase C: family.
D-Glucose 6-phosphate <=> D-Glucose. ATP + D-Glucose <=> ADP + D-Glucose 6-phosphate (R00299, EC 2.7.1.2). Catalysed by glucokinase: LOY51_21390.
D-Glucose 6-phosphate <=> D-Fructose 6-phosphate (R00771, EC 5.3.1.9). Catalysed by glucose-6-phosphate isomerase: pgi.
Glutathione <=> Cys-Gly. Glutathione + H2O <=> Cys-Gly + L-Glutamate (R00494, EC 3.4.19.13). Catalysed by gamma-glutamyltranspeptidase / glutathione hydrolase: ggt (LOY51_23415), ggt (LOY51_25580).
Cys-Gly <=> Glycine + L-Cysteine. Cys-Gly + H2O <=> L-Cysteine + Glycine (R00899, EC 3.4.11.1, 3.4.11.2). Catalysed by leucyl aminopeptidase: LOY51_21515; aminopeptidase N: pepN (LOY51_08355).
Glutathione <=> (5-L-Glutamyl)-L-amino acid. Glutathione + L-Amino acid <=> Cys-Gly + (5-L-Glutamyl)-L-amino acid (R01262, EC 2.3.2.2). Catalysed by gamma-glutamyltranspeptidase / glutathione hydrolase: ggt.
Glutathione <=> R-S-Glutathione. RX + Glutathione <=> Halide + R-S-Glutathione (R03522, EC 2.5.1.18). Catalysed by glutathione S-transferase: LOY51_00860, LOY51_05020, LOY51_06330, LOY51_07555, LOY51_07905, LOY51_12190.
R-S-Glutathione <=> R-S-Cysteinylglycine. R-S-Glutathione + H2O <=> R-S-Cysteinylglycine + L-Glutamate (R03916, EC 2.3.2.2). Catalysed by gamma-glutamyltranspeptidase / glutathione hydrolase: ggt.
R-S-Cysteinylglycine <=> S-Substituted L-cysteine. R-S-Cysteinylglycine + H2O <=> S-Substituted L-cysteine + Glycine (R04951, EC 3.4.11.1, 3.4.11.2). Catalysed by leucyl aminopeptidase: LOY51_21515; aminopeptidase N: pepN.
Glutathione disulfide <=> Glutathione. 2 Glutathione + NADP+ <=> Glutathione disulfide + NADPH + H+ (R00115, EC 1.8.1.7). Catalysed by glutathione reductase (NADPH): gorA (LOY51_17955).
Glutathione <=> 5-Oxoproline + Cys-Gly. Glutathione <=> Cys-Gly + 5-Oxoproline (R11861, EC 4.3.2.7). Catalysed by glutathione-specific gamma-glutamylcyclotransferase: LOY51_01095.
Glutathione disulfide <=> Glutathione. Hydrogen peroxide + 2 Glutathione <=> Glutathione disulfide + 2 H2O (R00274, EC 1.11.1.9). Catalysed by glutathione peroxidase: LOY51_06740, LOY51_07835, LOY51_22655.
L-Fuculose 1-phosphate <=> Glycerone phosphate. L-Fuculose 1-phosphate <=> Glycerone phosphate + (S)-Lactaldehyde (R02262, EC 4.1.2.17). Catalysed by L-fuculose-phosphate aldolase: LOY51_12330.
L-Fucose <=> L-Fucono-1,5-lactone. L-Fucose + NAD+ <=> L-Fucono-1,5-lactone + NADH + H+ (R08926, EC 1.1.1.122). Catalysed by D-threo-aldose 1-dehydrogenase: LOY51_13135.
Nitroalkane <=> Nitrite. Ethylnitronate + Oxygen + Reduced FMN <=> Acetaldehyde + Nitrite + FMN + H2O (R00025, EC 1.13.12.16). Catalysed by nitronate monooxygenase: LOY51_02405, LOY51_17060.
Peptide <=> L-Proline. Peptide + H2O <=> L-Proline + Peptide (R00135, EC 3.4.11.5). Catalysed by proline iminopeptidase: pip (LOY51_24940).
(R)-Malate <=> Pyruvate. (R)-Malate + NAD+ <=> Pyruvate + CO2 + NADH + H+ (R00215, EC 1.1.1.83). Catalysed by tartrate dehydrogenase/decarboxylase / D-malate dehydrogenase: LOY51_16035.
4-Hydroxy-2-oxoglutarate <=> Glyoxylate. 4-Hydroxy-2-oxoglutarate <=> Pyruvate + Glyoxylate (R00470, EC 4.1.3.42). Catalysed by 2-dehydro-3-deoxyphosphogluconate aldolase / (4S)-4-hydroxy-2-oxoglutarate aldolase: LOY51_21325.
L-Asparagine <=> L-Aspartate. L-Asparagine + H2O <=> L-Aspartate + Ammonia (R00485, EC 3.5.1.1, 3.5.1.38). Catalysed by L-asparaginase: LOY51_02985, LOY51_14955; glutamin-(asparagin-)ase: LOY51_17885.
L-Asparagine <=> L-Aspartate. ATP + L-Aspartate + L-Glutamine + H2O <=> AMP + Diphosphate + L-Asparagine + L-Glutamate (R00578, EC 6.3.5.4). Catalysed by asparagine synthase (glutamine-hydrolysing): LOY51_07245.
ITP <=> IMP. ITP + H2O <=> IMP + Diphosphate (R00720, EC 3.6.1.66). Catalysed by XTP/dITP diphosphohydrolase: rdgB; nucleoside triphosphate diphosphatase: mazG.
ITP <=> IDP. ATP + IDP <=> ADP + ITP (R00722, EC 2.7.4.6). Catalysed by nucleoside-diphosphate kinase: ndk.
Ethanol <=> Acetaldehyde. Ethanol + NADP+ <=> Acetaldehyde + NADPH + H+ (R00746, EC 1.1.1.2). Catalysed by alcohol dehydrogenase (NADP+): LOY51_16545.
Ethanol <=> Acetaldehyde. Ethanol + NAD+ <=> Acetaldehyde + NADH + H+ (R00754, EC 1.1.1.1). Catalysed by S-(hydroxymethyl)glutathione dehydrogenase / alcohol dehydrogenase: LOY51_20805; alcohol dehydrogenase: yiaY.
D-Ribose <=> D-Ribose 5-phosphate. ATP + D-Ribose <=> ADP + D-Ribose 5-phosphate (R01051, EC 2.7.1.15). Catalysed by ribokinase: rbsK (LOY51_17860).
ADP-ribose <=> D-Ribose 5-phosphate. ADP-ribose + H2O <=> AMP + D-Ribose 5-phosphate (R01054, EC 3.6.1.13, 3.6.1.-). Catalysed by ADP-ribose diphosphatase: LOY51_24395; ADP compounds hydrolase: nudE (LOY51_01480).
O-Acetyl-L-homoserine <=> L-Homocysteine. O-Acetyl-L-homoserine + Hydrogen sulfide <=> L-Homocysteine + Acetate (R01287, EC 2.5.1.49). Catalysed by O-acetylhomoserine (thiol)-lyase: LOY51_17700.
2-Oxosuccinamate <=> Oxaloacetate. 2-Oxosuccinamate + H2O <=> Oxaloacetate + Ammonia (R00348, EC 3.5.1.3). Catalysed by omega-amidase: LOY51_21955.
5-Methylcytosine <=> Thymine. 5-Methylcytosine + H2O <=> Thymine + Ammonia (R01411, EC 3.5.4.1). Catalysed by cytosine/creatinine deaminase: LOY51_10605; cytosine/creatinine deaminase: LOY51_12375.
Cob(I)alamin <=> Cobamide coenzyme. ATP + Cob(I)alamin <=> Triphosphate + Cobamide coenzyme (R01492, EC 2.5.1.17). Catalysed by cob(I)alamin adenosyltransferase: LOY51_05030; cob(I)alamin adenosyltransferase: cobO.
2-Amino-2-deoxy-D-gluconate <=> 2-Dehydro-3-deoxy-D-gluconate. 2-Amino-2-deoxy-D-gluconate <=> 2-Dehydro-3-deoxy-D-gluconate + Ammonia (R01544, EC 4.3.1.9). Catalysed by glucosaminate ammonia-lyase: trxB (LOY51_22630).
Deoxycytidine <=> dCMP. dCMP + H2O <=> Deoxycytidine + Orthophosphate (R01664, EC 3.1.3.5). Catalysed by 5'-nucleotidase: LOY51_16210; 5'/3'-nucleotidase: surE.
Pyridoxal <=> Pyridoxamine. Pyridoxamine + H2O + Oxygen <=> Pyridoxal + Ammonia + Hydrogen peroxide (R01710, EC 1.4.3.5). Catalysed by pyridoxamine 5'-phosphate oxidase: pdxH.
Pyridoxal <=> Pyridoxine. Pyridoxine + Oxygen <=> Pyridoxal + Hydrogen peroxide (R01711, EC 1.4.3.5). Catalysed by pyridoxamine 5'-phosphate oxidase: pdxH.
(R)-S-Lactoylglutathione <=> (R)-Lactate. (R)-S-Lactoylglutathione + H2O <=> Glutathione + (R)-Lactate (R01736, EC 3.1.2.6). Catalysed by hydroxyacylglutathione hydrolase: gloB (LOY51_18525), LOY51_22680.
2-Keto-D-gluconic acid <=> D-Gluconic acid. D-Gluconic acid + NADP+ <=> 2-Keto-D-gluconic acid + NADPH + H+ (R01739, EC 1.1.1.215). Catalysed by glyoxylate/hydroxypyruvate/2-ketogluconate reductase: LOY51_04575.
2-Keto-D-gluconic acid <=> D-Gluconic acid. D-Gluconic acid + FAD <=> 2-Keto-D-gluconic acid + FADH2 (R01741, EC 1.1.99.3). Catalysed by gluconate 2-dehydrogenase (acceptor) , cytochrome c subunit: LOY51_10330.
O-Acetyl-L-homoserine <=> L-Homoserine. Acetyl-CoA + L-Homoserine <=> CoA + O-Acetyl-L-homoserine (R01776, EC 2.3.1.31). Catalysed by homoserine O-acetyltransferase/O-succinyltransferase: LOY51_25435.
Quinate <=> 3-Dehydroquinate. Quinate + NAD+ <=> 3-Dehydroquinate + NADH + H+ (R01872, EC 1.1.1.24). Catalysed by quinate/shikimate dehydrogenase (NAD+): LOY51_11845.
Quinate <=> 3-Dehydroquinate. Quinate + PQQ <=> PQQH2 + 3-Dehydroquinate (R01873, EC 1.1.5.8). Catalysed by quinate dehydrogenase (quinone): LOY51_16100.
